AGORA2 Brachyspira pilosicoli P43 6 78: Nucleotide sugar metabolism
Organism: Brachyspira pilosicoli P43 6 78
5 reactions and 7 genes.

1. GTP:alpha-D-glucose-1-phosphate guanylyltransferase (AGPGT)
   D-Glucose 1-phosphate + GTP + H+ -> GDP-glucose + Diphosphate  (cytosol)
   Genes: BPP43_RS09710 or WP_013243899.1

2. Glucose-1-Phosphate Thymidylyltransferase (G1PTT), EC 2.7.7.24
   dTTP + D-Glucose 1-phosphate + H+ -> dTDP-glucose(2-) + Diphosphate  (cytosol)
   Genes: BPP43_RS06335
   MetaNetX MNXR69063

3. DTDPglucose 4, 6-Dehydratase (TDPGDH), EC 4.2.1.46
   dTDP-glucose(2-) -> dTDP-4-dehydro-6-deoxy-alpha-D-glucose(2-) + H2O  (cytosol)
   Genes: BPP43_RS07870
   MetaNetX MNXR5009

4. ADP:D-ribose-5-phosphate adenylyltransferase (R5PAT)
   ADP + H+ + alpha-D-Ribose 5-phosphate <-> ADPribose + phosphate  (cytosol)
   Genes: WP_013245073.1

5. ATP:D-ribose-5-phosphate 1-phosphotransferase (R5PPT)
   ATP + alpha-D-Ribose 5-phosphate <-> ADP + H+ + D-Ribose 1,5-bisphosphate  (cytosol)
   Genes: WP_014932375.1 or BPP43_RS06815

Genes: BPP43_RS09710, WP_013243899.1, BPP43_RS06335, WP_013245073.1, WP_014932375.1, BPP43_RS06815, BPP43_RS07870